# Glyoxylate and dicarboxylate metabolism - Corynebacterium glutamicum B253
KEGG pathway cgx00630
Organism: Corynebacterium glutamicum B253 (Prokaryotes > Bacteria > Actinomycetota > Corynebacterium)
Projected from a reference pathway through KEGG orthologs, so not all of it need apply to this organism.
Class: Metabolism > Carbohydrate metabolism

## Glyoxylate cycle (module M00012, complete in this genome)
1) Acetyl-CoA + Oxaloacetate <=> Citrate. Citrate + CoA <=> Acetyl-CoA + H2O + Oxaloacetate (R00351, EC 2.3.3.1). Catalysed by citrate synthase: SB89_04395.
2) Citrate <=> cis-Aconitate. Citrate <=> cis-Aconitate + H2O (R01325, EC 4.2.1.3). Catalysed by aconitate hydratase: acnA (SB89_07940).
3) cis-Aconitate <=> Isocitrate. Isocitrate <=> cis-Aconitate + H2O (R01900, EC 4.2.1.3). Catalysed by aconitate hydratase: acnA.
4) Isocitrate => Glyoxylate. Isocitrate <=> Succinate + Glyoxylate (R00479, EC 4.1.3.1). Catalysed by isocitrate/methylisocitrate lyase: SB89_10810.
5) Acetyl-CoA + Glyoxylate <=> (S)-Malate. (S)-Malate + CoA <=> Acetyl-CoA + H2O + Glyoxylate (R00472, EC 2.3.3.9). Catalysed by malate synthase: SB89_10805.
6) (S)-Malate <=> Oxaloacetate. (S)-Malate + NAD+ <=> Oxaloacetate + NADH + H+ (R00342, EC 1.1.1.37). Catalysed by malate dehydrogenase: SB89_11050.

## Propanoyl-CoA metabolism, propanoyl-CoA => succinyl-CoA (module M00741, complete in this genome)
1) Propanoyl-CoA => (S)-Methylmalonyl-CoA. ATP + Propanoyl-CoA + HCO3- <=> ADP + Orthophosphate + (S)-Methylmalonyl-CoA (R01859, EC 6.4.1.3). Catalysed by acetyl-CoA/propionyl-CoA/long-chain acyl-CoA carboxylase, biotin carboxylase, biotin carboxyl carrier protein: SB89_03695; propionyl-CoA/long-chain acyl-CoA carboxylase carboxyl transferase subunit: SB89_03735, SB89_03740; acyl-CoA carboxylase epsilon subunit: SB89_03730.
2) (S)-Methylmalonyl-CoA => (R)-Methylmalonyl-CoA. (R)-Methylmalonyl-CoA <=> (S)-Methylmalonyl-CoA (R02765, EC 5.1.99.1). Catalysed by methylmalonyl-CoA/ethylmalonyl-CoA epimerase: SB89_06330.
3) (R)-Methylmalonyl-CoA <=> Succinyl-CoA (R00833, EC 5.4.99.2). Catalysed by methylmalonyl-CoA mutase: SB89_07885, SB89_07890.

## Further reactions
* Acetyl-CoA => Acetoacetyl-CoA. 2 Acetyl-CoA <=> CoA + Acetoacetyl-CoA (R00238, EC 2.3.1.9). Catalysed by acetyl-CoA C-acetyltransferase: SB89_11110.
* (2S)-Ethylmalonyl-CoA <=> (2R)-Ethylmalonyl-CoA (R09979, EC 5.1.99.1). Catalysed by methylmalonyl-CoA/ethylmalonyl-CoA epimerase: SB89_06330.
* 2-Phosphoglycolate => Glycolate. 2-Phosphoglycolate + H2O <=> Glycolate + Orthophosphate (R01334, EC 3.1.3.18). Catalysed by phosphoglycolate phosphatase: SB89_10280.
* Hydrogen peroxide => Oxygen. 2 Hydrogen peroxide <=> Oxygen + 2 H2O (R00009, EC 1.11.1.6). Catalysed by catalase: SB89_01395.
* Glycine => L-Serine. 5,10-Methylenetetrahydrofolate + Glycine + H2O <=> Tetrahydrofolate + L-Serine (R00945, EC 2.1.2.1). Catalysed by glycine hydroxymethyltransferase: SB89_05215.
* Glycine => Ammonia. Glycine + Tetrahydrofolate + NAD+ <=> 5,10-Methylenetetrahydrofolate + Ammonia + CO2 + NADH + H+ (R01221, EC 1.4.1.27). Catalysed by dihydrolipoyl dehydrogenase: SB89_02075.
* 2-Oxoglutarate + Glyoxylate => 2-Hydroxy-3-oxoadipate. 2-Hydroxy-3-oxoadipate + CO2 <=> 2-Oxoglutarate + Glyoxylate (R00474, EC 2.2.1.5). Catalysed by multifunctional 2-oxoglutarate metabolism enzyme: kgd (SB89_05875).
* L-Glutamate => L-Glutamine. ATP + L-Glutamate + Ammonia <=> ADP + Orthophosphate + L-Glutamine (R00253, EC 6.3.1.2). Catalysed by glutamine synthetase: SB89_10135, SB89_10200.
* Hydroxypyruvate <=> 2-Hydroxy-3-oxopropanoate (R01394, EC 5.3.1.22). Catalysed by hydroxypyruvate isomerase: SB89_09650.
* D-Glycerate => 2-Phospho-D-glycerate. D-Glycerate + ATP <=> 2-Phospho-D-glycerate + ADP (R08572, EC 2.7.1.165). Catalysed by glycerate 2-kinase: SB89_09510.
* N-Formylderivatives => Formate. 10-Formyltetrahydrofolate + H2O <=> Formate + Tetrahydrofolate (R00944, EC 3.5.1.10). Catalysed by formyltetrahydrofolate deformylase: SB89_02160.

## Modules complete in this genome
* Glyoxylate cycle (M00012)
* Propanoyl-CoA metabolism, propanoyl-CoA => succinyl-CoA (M00741)
